Nucleotide salvage pathway in Streptococcus pneumoniae 2070425
Subsystem of AGORA2 Streptococcus pneumoniae 2070425, a genome-scale metabolic model of Streptococcus pneumoniae 2070425, version 2.01. It holds 4 reactions and 4 genes.

1. Adenine Phosphoribosyltransferase (ADPT), EC 2.4.2.7, 2.4.2.8
   Adenine + 5-Phospho-alpha-D-ribose 1-diphosphate → AMP + Diphosphate  (cytosol)
   Genes: AMCSP05_RS12580

2. Guanine Phosphoribosyltransferase (GUAPRT), EC 2.4.2.22, 2.4.2.7, 2.4.2.8
   Guanine + 5-Phospho-alpha-D-ribose 1-diphosphate → GMP + Diphosphate  (cytosol)
   Genes: AMCSP05_RS14210

3. Hypoxanthine Phosphoribosyltransferase (Hypoxanthine) (HXPRT), EC 2.4.2.8
   Hypoxanthine + 5-Phospho-alpha-D-ribose 1-diphosphate → IMP + Diphosphate  (cytosol)
   Genes: AMCSP05_RS14210

4. uracil phosphoribosyltransferase (UPPRT), EC 2.4.2.9
   5-Phospho-alpha-D-ribose 1-diphosphate + uracil → Diphosphate + UMP  (cytosol)
   Genes: (AMCSP05_RS06745 or AMCSP05_RS09135) and AMCSP05_RS09135

Genes: AMCSP05_RS12580, AMCSP05_RS14210, AMCSP05_RS06745, AMCSP05_RS09135